One subsystem of Achromobacter xylosoxidans GCA_022870085.1 (cristalzucsd/Achromobacter_xylosoxidans), a genome-scale metabolic model of Achromobacter xylosoxidans: 12 reactions and 24 genes.
The model file names no subsystems; reactions are grouped by the subsystem or pathway that their identifiers have in BiGG, VMH, KEGG or MetaCyc, so a group may be only a fragment of its pathway.

1. Serine O-acetyltransferase, EC 2.3.1.30
   L-Serine + Acetyl-CoA ⇌ O-Acetyl-L-serine + CoA  (cytoplasm)
   Genes: G_UON41697__46__1
   Rhea 24560, 24563; KEGG R00586; MetaNetX MNXR104275

2. Cysteine synthase, EC 2.5.1.47, 2.5.1.65
   Hydrogen sulfide + O-Acetyl-L-serine → Acetate + H+ + L-Cysteine  (cytoplasm)
   Genes: G_UON38452__46__1
   Rhea 14829, 14831; KEGG R00897; MetaNetX MNXR97007

3. Cysteine Desulfhydrase, EC 4.4.1.28, 4.4.1.8, 4.4.1.1
   L-Cysteine + H2O → Ammonium + Hydrogen sulfide + Pyruvate  (cytoplasm)
   Genes: G_UON39844__46__1 or G_UON42919__46__1 or G_UON42990__46__1 or G_UON39999__46__1
   Rhea 24932, 24931; KEGG R00782; MetaNetX MNXR96994

4. Cysteine transaminase, EC 2.6.1.3, 2.6.1.1
   2-Oxoglutarate + L-Cysteine → L-Glutamate + Mercaptopyruvate  (cytoplasm)
   Genes: G_UON39391__46__1 or G_UON37935__46__1 or G_UON42819__46__1 or G_UON42914__46__1 or G_UON42914__46__1 or G_UON42264__46__1 or G_UON41949__46__1 or G_UON41781__46__1 or G_UON41490__46__1 or G_UON41490__46__1 or G_UON40299__46__1 or G_UON39989__46__1
   Rhea 17444, 17442; KEGG R00896, R00895; MetaNetX MNXR96990

5. 3-mercaptopyruvate sulfurtransferase, EC 2.8.1.2
   Hydrogen cyanide + Mercaptopyruvate → Thiocyanate + H+ + Pyruvate  (cytoplasm)
   Genes: G_UON38383__46__1
   Rhea 21741, 21740; KEGG R03106; MetaNetX MNXR138585

6. Alanyl aminopeptidase (cys-gly), EC 3.4.11.2, 3.4.13.18, 3.4.11.23, 3.4.11.1, 3.4.13.-
   Cys Gly + H2O → L-Cysteine + Glycine  (cytoplasm)
   Genes: G_UON38589__46__1 or G_UON38307__46__1 or G_UON43399__46__1 or G_UON42669__46__1
   Rhea 28786, 28785; KEGG R00899; MetaNetX MNXR95828

7. D-cysteine desulfhydrase, EC 4.4.1.15
   D-Cysteine + H2O → Ammonium + Hydrogen sulfide + Pyruvate  (cytoplasm)
   Genes: G_UON38523__46__1
   Rhea 11269, 11270; KEGG R01874; MetaNetX MNXR96992

8. Sulfate adenyltransferase, EC 2.7.7.4
   ATP + H2O + Sulfate + GTP → Phosphate + GDP + Diphosphate + Adenosine 5'-phosphosulfate  (cytoplasm)
   MetaNetX MNXR104241

9. Adenylyl-sulfate kinase, EC 2.7.1.25
   ATP + Adenosine 5'-phosphosulfate → H+ + ADP + 3'-Phosphoadenylyl sulfate  (cytoplasm)
   Rhea 24155, 24152; KEGG R00509; MetaNetX MNXR95159

10. Phosphoadenylyl-sulfate reductase (thioredoxin), EC 1.8.4.8
   3'-Phosphoadenylyl sulfate + Reduced thioredoxin → 2 H+ + Sulfite + Oxidized thioredoxin + Adenosine 3',5'-bisphosphate  (cytoplasm)
   Genes: G_UON43270__46__1
   KEGG R02021; MetaNetX MNXR102376

11. 3',5'-bisphosphate nucleotidase, EC 3.1.3.7, 3.1.3.97
   Adenosine 3',5'-bisphosphate + H2O → Phosphate + AMP  (cytoplasm)
   Rhea 10041, 10040; KEGG R00188; MetaNetX MNXR96321

12. Sulfite reductase (NADPH2), EC 1.8.1.2
   5 H+ + Sulfite + 3 NADPH → Hydrogen sulfide + 3 NADP+ + 3 H2O  (cytoplasm)
   Genes: G_UON40500__46__1
   Rhea 13802, 13803; KEGG R00858; MetaNetX MNXR104650

Genes: G_UON39844__46__1, G_UON42919__46__1, G_UON42990__46__1, G_UON39999__46__1, G_UON41697__46__1, G_UON43270__46__1, G_UON40500__46__1, G_UON38589__46__1, G_UON38307__46__1, G_UON43399__46__1, G_UON42669__46__1, G_UON38523__46__1, G_UON39391__46__1, G_UON37935__46__1, G_UON42819__46__1, G_UON42914__46__1, G_UON42264__46__1, G_UON41949__46__1, G_UON41781__46__1, G_UON41490__46__1, G_UON40299__46__1, G_UON39989__46__1, G_UON38452__46__1, G_UON38383__46__1

Subsystem: Cysteine Metabolism